# Cardiolipin Biosynthesis CL(22:5(4Z,7Z,10Z,13Z,16Z)/20:2(11Z,14Z)/18:4(6Z,9Z,12Z,15Z)/14:0) (SMP0247437)

Organism: Homo sapiens
Category: Metabolite Pathway / Metabolic

## Description
Cardiolipin (CL) is an important component of the inner mitochondrial membrane where it constitutes about 20% of the total lipid composition. It is essential for the optimal function of numerous enzymes that are involved in mitochondrial energy metabolism (Wikipedia). Cardiolipin biosynthesis occurs mainly in the mitochondria, but there also exists an alternative synthesis route for CDP-diacylglycerol that takes place in the endoplasmic reticulum. This second route may supplement this pathway. All membrane-localized enzymes are coloured dark green in the image. First, dihydroxyacetone phosphate (or glycerone phosphate) from glycolysis is used by the cytosolic enzyme glycerol-3-phosphate dehydrogenase [NAD(+)] to synthesize sn-glycerol 3-phosphate. Second, the mitochondrial outer membrane enzyme glycerol-3-phosphate acyltransferase esterifies an acyl-group to the sn-1 position of sn-glycerol 3-phosphate to form 1-acyl-sn-glycerol 3-phosphate (lysophosphatidic acid or LPA). Third, the enzyme 1-acyl-sn-glycerol-3-phosphate acyltransferase converts LPA into phosphatidic acid (PA or 1,2-diacyl-sn-glycerol 3-phosphate) by esterifying an acyl-group to the sn-2 position of the glycerol backbone. PA is then transferred to the inner mitochondrial membrane to continue cardiolipin synthesis. Fourth, magnesium-dependent phosphatidate cytidylyltransferase catalyzes the conversion of PA into CDP-diacylglycerol. Fifth, CDP-diacylglycerol--glycerol-3-phosphate 3-phosphatidyltransferase synthesizes phosphatidylglycerophosphate (PGP). Sixth, phosphatidylglycerophosphatase and protein-tyrosine phosphatase dephosphorylates PGP to form phosphatidylglycerol (PG). Last, cardiolipin synthase catalyzes the synthesis of cardiolipin by transferring a phosphatidyl group from a second CDP-diacylglycerol to PG. It requires a divalent metal cation cofactor.

## Reactions among these elements
1. Dihydroxyacetone phosphate + NADH => Glycerol 3-phosphate + NAD; catalysed by Glycerol-3-phosphate dehydrogenase [NAD(+)], cytoplasmic (GPD1)
2. Osbondoyl-CoA + Glycerol 3-phosphate => Coenzyme A + LysoPA(22:5(4Z,7Z,10Z,13Z,16Z)/0:0); catalysed by Glycerol-3-phosphate acyltransferase (GPAM)

## Proteins
Glycerol-3-phosphate dehydrogenase [NAD(+)], cytoplasmic (GPD1, P21695); 1-Acyl-sn-glycerol-3-phosphate acyltransferase epsilon (AGPAT5, Q9NUQ2); Phosphatidate cytidylyltransferase 2 (CDS2, O95674); CDP-diacylglycerol--glycerol-3-phosphate 3-phosphatidyltransferase, mitochondrial (PGS1, Q32NB8); Phosphatidylglycerophosphatase and protein-tyrosine phosphatase 1 (PTPMT1, Q8WUK0); Cardiolipin synthase (CRLS1, Q9UJA2); Glycerol-3-phosphate acyltransferase

## Genes in the diagram
GPAM

## Metabolites
Coenzyme A; Cytidine monophosphate; Cytidine triphosphate; Dihydroxyacetone phosphate; Eicosadienoyl-CoA; Glycerol 3-phosphate; Hydrogen Ion; LysoPA(22:5(4Z,7Z,10Z,13Z,16Z)/0:0); NAD; NADH; Osbondoyl-CoA; PA(22:5(4Z,7Z,10Z,13Z,16Z)/20:2(11Z,14Z)); PG(16:0/16:0); Phosphate; Pyrophosphate; Water

## References
PMID 16678169, PMID 21173190, PMID 22409430, PMID 18238778, PMID 24549054, PMID 7772607, PMID 14702039, PMID 17974005